One subsystem of Path2Models BMID000000140506, a genome-scale metabolic model of Nakamurella multipartita (strain ATCC 700099 / DSM 44233 / JCM 9543 / Y-104): 2 reactions and 6 genes.
The model assigns no subsystems; reactions are grouped by the KEGG pathway of their KEGG reaction, so a group may be only a fragment of its pathway. Arrows are two-way because the pipeline did not curate directions.

1. D-alanine:D-alanine ligase (ADP-forming), EC 6.3.2.4
   H(+) + D-alanyl-D-alanine + ADP + phosphate ⇌ 2 D-alanine zwitterion + ATP  (intracellular)
   Genes: Namu_1485 or Namu_5406 or MetaCyc_GHQL_1504_MONOMER or MetaCyc_GHQL_5447_MONOMER
   KEGG R01150

2. alanine racemase, EC 5.1.1.1
   D-alanine zwitterion ⇌ L-alanine zwitterion  (intracellular)
   Genes: Namu_1190 or MetaCyc_GHQL_1209_MONOMER
   KEGG R00401

Subsystem: D-Alanine metabolism